One subsystem of EMBL GEMs Cellulosimicrobium cellulans PSBB019, a genome-scale metabolic model of Cellulosimicrobium cellulans PSBB019: 6 reactions and 4 genes.
The model file names no subsystems; reactions are grouped by the subsystem or pathway that their identifiers have in BiGG, VMH, KEGG or MetaCyc, so a group may be only a fragment of its pathway.

- L-Lysine + O2 => CO2 + H+ + H2O + 5-Aminopentanamide in the cytosol. Lysine oxygenase (EC 1.13.12.2), no gene assigned.
- H2O + 5-Aminopentanamide => 5-Aminopentanoate + Ammonia in the cytosol. APENTAMAH (EC 3.5.1.30), encoded by WP_087472494.1.
- 2-Oxoglutarate + 5-Aminopentanoate <=> L-Glutamate + 5-Oxopentanoate in the cytosol. 5-aminopentanoate:2-oxoglutarate aminotransferase (EC 2.6.1.48), encoded by WP_087471574.1.
- H2O + NAD+ + 5-Oxopentanoate => 2 H+ + NADH + Glutarate in the cytosol. Glutarate-semialdehyde:NAD+ oxidoreductase (EC 1.2.1.20), encoded by WP_047231069.1 or WP_087471767.1.
- ATP + CoA + Glutarate => ADP + Phosphate + Glutaryl-CoA in the cytosol. Glutaryl-CoA synthetase (EC 6.2.1.6), no gene assigned.
- FAD + H+ + Glutaryl-CoA => Crotonoyl-CoA + CO2 + FADH2 in the cytosol. Glutaryl-CoA dehydrogenase (citosol) (EC 1.3.99.7), no gene assigned.

Genes: WP_087472494.1, WP_087471574.1, WP_047231069.1, WP_087471767.1

Subsystem: Lysine metabolism